Reactions with no subsystem in an organism or community that the file does not name
Subsystem of E_siraeum (behzadk/ParaGEM), a genome-scale metabolic model of an organism or community that the file does not name. It holds 10 reactions and 6 genes.

reaction | equation | compartment | EC | gene rule | PMID
Alcohol dehydrogenase (butanol) NADP depnedent | NADP+ + Butanol → Butanal + H+ + NADPH | cytosol | 1.1.1, 1.1.1.-, 1.1.1.1 | EDR99983_1 | -
Acetohydroxy acid isomeroreductase | (S)-2-Acetolactate + H+ + NADPH → (R)-2,3-Dihydroxy-3-methylbutanoate + NADP+ | cytosol | 1.1.1.86 | EDS00077_1 | -
OP4ENH3 | H2O + 2-Oxopent-4-enoate → 4-Hydroxy-2-oxopentanoate | cytosol | 4.2.1.80 | - | -
Phosphoglycerate mutase | 3-Phospho-D-glycerate ⇌ D-Glycerate 2-phosphate | cytosol | 5.4.2.12 | EDR99942_1 | -
SCYSSL | 2 Reduced glutathione + S-Sulfo-L-cysteine ⇌ L-Cysteine + Oxidized glutathione + H+ + Sulfite | cytosol | - | - | -
Cysteine lyase (nadph) | L-Cysteine + H+ + NADPH → L-Alanine + Hydrogen sulfide + NADP+ | cytosol | - | EDR99489_1 | -
Biomass reaction | 0.0002165 10-Formyltetrahydrofolate + 0.498716 L-Alanine + 0.0002165 S-Adenosyl-L-methionine + 0.28717 L-Arginine + 0.234029 L-Asparagine + 0.234029 L-Aspartate + 52.5472 ATP + 0.00505328 Calcium + 0.00505328 Chloride + 0.00055921 CoA + 9.70851e-05 Co2+ + 0.129616 CTP + 0.000688333 Cu2+ + 0.0889105 L-Cysteine + 0.0254033 DATP + 0.0262295 DCTP + 0.0262295 DGTP + 0.0254033 DTTP + 0.0002165 FAD + 0.00651927 Fe2+ + 0.00758041 Fe3+ + 0.255489 L-Glutamine + 0.255489 L-Glutamate + 0.59478 Glycine + 0.000970851 Glycerol teichoic acid n45 unlinked unsubstituted + 0.000970851 Glycerol teichoic acid n45 unlinked D ala substituted + 0.000970851 Glycerol teichoic acid n45 unlinked glucose substituted + 0.208826 GTP + 47.1848 H2O + 0.0919765 L-Histidine + 0.28206 L-Isoleucine + 0.189503 Potassium + 0.437399 L-Leucine + 4.85426e-05 Lipoteichoic acid n24 linked glucose substituted + 4.85426e-05 Lipoteichoic acid n24 linked N acetyl D glucosamine + 4.85426e-05 Lipoteichoic acid n24 linked D alanine substituted + 4.85426e-05 Lipoteichoic acid n24 linked unsubstituted + 0.333158 L-Lysine + 0.149206 L-Methionine + 0.00842213 Magnesium + 0.0002165 5,10-Methylenetetrahydrofolate + 0.000670858 Mn2+ + 9.70851e-05 Menaquinol 8 + 0.00177763 NAD+ + 0.00043397 NADP+ + 0.00970851 Peptidoglycan subunit of Bacillus subtilis + 0.179865 L-Phenylalanine + 0.214611 L-Proline + 0.0002165 Pyridoxal 5'-phosphate + 0.0002165 Riboflavin + 0.209502 L-Serine + 0.00421155 Sulfate + 0.0002165 5,6,7,8-Tetrahydrofolate + 0.0002165 Thiamine diphosphate + 0.246292 L-Threonine + 0.0551861 L-Tryptophan + 0.133876 L-Tyrosine + 0.139904 UTP + 0.410827 L-Valine + 0.00033106 Zinc → 52.3774 ADP + 52.3774 H+ + 52.3732 Phosphate + 0.751345 Diphosphate | cytosol | - | - | -
Xylose isomerase | D-Fructose → D-Glucose | cytosol | 5.3.1.5 | - | -
Ferredoxin : nadp reductase | H+ + NADH + 2 NADP+ + Ferredoxin (reduced form 4:2) → NAD+ + 2 NADPH + Ferredoxin (oxidized form 4:2) | cytosol | - | EDS01418_1 | -
Pyruvate synthase | CoA + Pyruvate + Ferredoxin (oxidized form 4:2) ⇌ Acetyl-CoA + CO2 + H+ + Ferredoxin (reduced form 4:2) | cytosol | - | EDR99752_1 | -

Genes: EDR99983_1, EDR99489_1, EDS01418_1, EDS00077_1, EDR99942_1, EDR99752_1